l_rhamnosus_GG (BioSystemsUM/lab_models): Anaplerotic Reactions
Organism: an organism or community that the file does not name
4 reactions and 5 genes.
The model file names no subsystems; reactions are grouped by the subsystem or pathway that their identifiers have in BiGG, VMH, KEGG or MetaCyc, so a group may be only a fragment of its pathway.

1. Inorganic triphosphatase (PPA2), EC 3.6.1.25
   H2O + Inorganic triphosphate → H+ + Phosphate + Diphosphate  (cytoplasm)
   Genes: LG02801 [LGG_02801]

2. Phosphoenolpyruvate carboxykinase (PPCK), EC 4.1.1.49
   ATP + Oxaloacetate → ADP + CO2 + Phosphoenolpyruvate  (cytoplasm)
   Genes: LG01876 [LGG_01876]

3. Malic enzyme  NAD (ME1), EC 1.1.1.38, 1.1.1.39
   L-Malate + NAD+ → CO2 + NADH + Pyruvate  (cytoplasm)
   Genes: LG00726 [LGG_00726]

4. Inorganic diphosphatase (PPA), EC 3.6.1.1
   H2O + Diphosphate → H+ + 2 Phosphate  (cytoplasm)
   Genes: LG01424 [LGG_01424] or LG01588 [LGG_01588]